One subsystem of SRR9206150.asm1 (Gibbons-Lab/2021_microbiome_course_data), a genome-scale metabolic model of an organism or community that the file does not name: 11 reactions and 4 genes.
The model file names no subsystems; reactions are grouped by the subsystem or pathway that their identifiers have in BiGG, VMH, KEGG or MetaCyc, so a group may be only a fragment of its pathway.

- H+ + 2 NADPH + 2 4 6 Trinitrotoluene -> 4 Hydroxylamino 2 6 dinitrotoluene + H2O + 2 NADP+ in the cytosol. TNT nitroreductase 4 Hydroxylamino 2 6 dinitrotoluene, encoded by k141_36_69.
- 4 Hydroxylamino 2 6 dinitrotoluene + 2 4 6 trinitrotoluene Meisenheimer dihydride complex -> N N bis 3 5 dinitrotolyl amine + H2O + Nitrite in the cytosol. 2 4 6 dinitrotoluene meisenheimer dihydrideTNT derived hydroxylamines condensation, spontaneous (no gene).
- N N bis 3 5 dinitrotolyl amine [cytosol] + H+ [periplasm] -> N N bis 3 5 dinitrotolyl amine [extracellular space] + H+ [cytosol]. N N bis 3 5 dinitrotolyl  amine extrusion pump, encoded by k141_116_131 and k141_116_132 and k141_116_133.
- H+ + 2 NADH + 2 4 6 Trinitrotoluene -> 4 Hydroxylamino 2 6 dinitrotoluene + H2O + 2 NAD+ in the cytosol. TNT nitroreductase 4 Hydroxylamino 2 6 dinitrotoluene, encoded by k141_36_69.
- H+ + 2 NADPH + 2 4 6 Trinitrotoluene -> 2 Hydroxylamino 4 6 dinitrotoluene + H2O + 2 NADP+ in the cytosol. TNT nitroreductase 2 Hydroxylamino 4 6 dinitrotoluene, encoded by k141_36_69.
- 2 Hydroxylamino 4 6 dinitrotoluene + 2 4 6 trinitrotoluene Meisenheimer dihydride complex -> N 2 methyl 3 5 dinitrophenyl 4 methyl 3 5 dinitroaniline + H2O + Nitrite in the cytosol. 2 4 6 dinitrotoluene meisenheimer dihydrideTNT derived hydroxylamines condensation, spontaneous (no gene).
- N 2 methyl 3 5 dinitrophenyl 4 methyl 3 5 dinitroaniline [cytosol] + H+ [periplasm] -> N 2 methyl 3 5 dinitrophenyl 4 methyl 3 5 dinitroaniline [extracellular space] + H+ [cytosol]. N  2 methyl 3 5 dinitrophenyl  4 methyl 3 5 dinitroaniline extrusion pump, encoded by k141_116_131 and k141_116_132 and k141_116_133.
- H+ + 2 NADH + 2 4 6 Trinitrotoluene -> 2 Hydroxylamino 4 6 dinitrotoluene + H2O + 2 NAD+ in the cytosol. TNT nitroreductase 2 Hydroxylamino 4 6 dinitrotoluene, encoded by k141_36_69.
- H+ + NADPH + 2 2 4 6 Trinitrotoluene -> NADP+ + 2 2 4 6 Trinitrotoluene Meisenheimer monohydride complex in the cytosol. TNT nitroreductase Meisenheimer monohydride complex forming, no gene assigned.
- H+ + NADPH + 2 2 4 6 Trinitrotoluene Meisenheimer monohydride complex -> NADP+ + 2 2 4 6 trinitrotoluene Meisenheimer dihydride complex in the cytosol. TNT nitroreductase Meisenheimer dihydride complex forming, no gene assigned.
- H+ [periplasm] + 2 4 6 Trinitrotoluene [cytosol] -> H+ [cytosol] + 2 4 6 Trinitrotoluene [extracellular space]. 2 4 6 trinitrotoluene extrusion pump, encoded by k141_116_131 and k141_116_132 and k141_116_133.

Subsystem: Xenobiotic tolerance